Heme Biosynthesis in Mus musculus
Subsystem of RAW264_7 copy (mabouelkheirdepauw/testxml), a genome-scale metabolic model of Mus musculus. It holds 9 reactions and 7 genes.

1. 5 Aminolevulinate mitochondrial transport (5AOPtm)
   5-Amino-4-oxopentanoate [cytoplasm] <=> 5-Amino-4-oxopentanoate [mitochondrion]

2. Porphobilinogen synthase (PPBNGS), EC 4.2.1.24
   2 5-Amino-4-oxopentanoate => 2 H2O + H+ + Porphobilinogen  (cytoplasm)
   Genes: (Alad) or (Alad)

3. Hydroxymethylbilane synthase (HMBS), EC 2.5.1.61, 4.3.1.8
   H2O + 4 Porphobilinogen => Hydroxymethylbilane + 4 Ammonium  (cytoplasm)
   Genes: Hmbs

4. Uroporphyrinogen-III synthase (UPP3S), EC 4.2.1.75
   Hydroxymethylbilane => H2O + Uroporphyrinogen III  (cytoplasm)
   Genes: Uros

5. Uroporphyrinogen decarboxylase (uroporphyrinogen III) (UPPDC1), EC 4.1.1.37
   4 H+ + Uroporphyrinogen III => 4 CO2 + Coproporphyrinogen III  (cytoplasm)
   Genes: Urod

6. Coproporphyrinogen oxidase (O2 required) (CPPPGO), EC 1.3.3.3
   Coproporphyrinogen III + 2 H+ + O2 => 2 CO2 + 2 H2O + Protoporphyrinogen IX  (cytoplasm)
   Genes: Cpox

7. Protoporphyrinogen IX mitochondrial transport (PPPG9tm)
   Protoporphyrinogen IX [cytoplasm] <=> Protoporphyrinogen IX [mitochondrion]

8. Protoporphyrinogen oxidase  mitochondrial (PPPGOm), EC 1.3.3.4
   3 O2 + 2 Protoporphyrinogen IX => 6 H2O + 2 Protoporphyrin  (mitochondrion)
   Genes: Ppox

9. Ferrochelatase  mitochondrial (FCLTm), EC 4.99.1.1
   Fe2+ + Protoporphyrin => 2 H+ + Protoheme  (mitochondrion)
   Genes: (Fech) or (Fech)